# Nitrotoluene degradation - Corynebacterium pseudotuberculosis 1/06-A
KEGG pathway cod00633
Organism: Corynebacterium pseudotuberculosis 1/06-A (Prokaryotes > Bacteria > Actinomycetota > Corynebacterium)
Genes are placed on KEGG's reference pathway by orthology. The organism may not use every step.
Class: Metabolism > Xenobiotics biodegradation and metabolism

## Reactions
  Trinitrotoluene => 4-Hydroxylamino-2,6-dinitrotoluene. Trinitrotoluene + 2 NADPH + 2 H+ <=> 4-Hydroxylamino-2,6-dinitrotoluene + 2 NADP+ + H2O (R08014, EC 1.-.-.-). Catalysed by N-ethylmaleimide reductase: nemA (Cp106_0304).
  Trinitrotoluene => 4-Hydroxylamino-2,6-dinitrotoluene. Trinitrotoluene + 2 NADH + 2 H+ <=> 4-Hydroxylamino-2,6-dinitrotoluene + 2 NAD+ + H2O (R08017, EC 1.-.-.-). Catalysed by N-ethylmaleimide reductase: nemA.
  Trinitrotoluene => 2-Hydroxylamino-4,6-dinitrotoluene. Trinitrotoluene + 2 NADH + 2 H+ <=> 2-Hydroxylamino-4,6-dinitrotoluene + 2 NAD+ + H2O (R08042, EC 1.-.-.-). Catalysed by N-ethylmaleimide reductase: nemA.
